One subsystem of M_xanthus_V4_efflux_P_Caulobacter (BondonMickael/M_xanthus-E_coli-Predation), a genome-scale metabolic model of an organism or community that the file does not name: 7 reactions and 28 genes.
The model file names no subsystems; reactions are grouped by the subsystem or pathway that their identifiers have in BiGG, VMH, KEGG or MetaCyc, so a group may be only a fragment of its pathway.

- H2O + H+ + 2-Phenylacetamide ⇌ NH3 + PACT in the cytosol. 2-phenylacetamide amidohydrolase (EC 3.5.1.4), encoded by MXAN_2064. KEGG R02540; MetaNetX MNXR95813, MNXR141951.
- Acetaldehyde + CoA + NAD ⇌ Acetyl-CoA + H+ + NADH in the cytosol. acetaldehyde:NAD+ oxidoreductase (CoA-acetylating) (EC 1.2.1.10), encoded by MXAN_0456 and MXAN_7323 and MXAN_5629 and MXAN_2314 and MXAN_6791 and MXAN_2282 and MXAN_4266 and MXAN_2881. Rhea 23291; KEGG R00228; MetaNetX MNXR95210.
- O2 + L-Phenylalanine + Tetrahydrobiopterin → Dihydrobiopterin + H2O + L-Tyrosine in the cytosol. L-Phenylalanine,tetrahydrobiopterin:oxygen oxidoreductase (4-hydroxylating) [c] (EC 1.14.16.1), encoded by MXAN_5127. Rhea 30790; KEGG R01795; MetaNetX MNXR139066, MNXR138702.
- (3S)-3-Hydroxyadipyl-CoA + NAD ⇌ H+ + NADH + 3-Oxoadipyl-CoA in the cytosol. (S)-3-hydroxyacyl-CoA:NAD+ oxidoreductase (EC 1.1.1.157, 1.1.1.35), encoded by MXAN_5371 and MXAN_5136 and MXAN_3800 and MXAN_6987. Rhea 34854; KEGG R06941; MetaNetX MNXR100555.
- Dihydro-3-coumaric acid + H+ + NADH + O2 → 2,3-Dihydroxyphenylpropanoate + H2O + NAD in the cytosol. 3-(3-hydroxyphenyl)propanoate,NADH:oxygen oxidoreductase (2-hydroxylating) [c] (EC 1.14.13.127), encoded by MXAN_3533 and MXAN_1594 and MXAN_7320. Rhea 24788, 24786; KEGG R06786; MetaNetX MNXR94903.
- 2-Oxoglutarate + L-Phenylalanine ⇌ L-Glutamate + Phenylpyruvate in the cytosol. L-Phenylalanine:2-oxoglutarate aminotransferase (EC 2.6.1.5, 2.6.1.1, 2.6.1.9, 2.6.1.58, 2.6.1.57), encoded by (MXAN_3386 and MXAN_1407 and MXAN_1123 and MXAN_1746 and MXAN_0556 and MXAN_1600 and MXAN_0531 and MXAN_3751) or (MXAN_4038 and MXAN_4228). Rhea 25155; KEGG R00694; MetaNetX MNXR138701, MNXR126234.
- O2 + Phenylpyruvate → 2-Hydroxyphenylacetate + CO2 in the cytosol. Phenylpyruvate:oxygen oxidoreductase (hydroxylating,decarboxylating) (EC 1.13.11.27), encoded by MXAN_2786. Rhea 31108, 31110; KEGG R01372; MetaNetX MNXR126511, MNXR138718.

Genes: MXAN_2064, MXAN_0456, MXAN_7323, MXAN_5629, MXAN_2314, MXAN_6791, MXAN_2282, MXAN_4266, MXAN_2881, MXAN_2786, MXAN_5127, MXAN_5371, MXAN_5136, MXAN_3800, MXAN_6987, MXAN_3533, MXAN_1594, MXAN_7320, MXAN_3386, MXAN_1407, MXAN_1123, MXAN_1746, MXAN_0556, MXAN_1600, MXAN_0531, MXAN_3751, MXAN_4038, MXAN_4228

Subsystem: Phenylalanine metabolism